AGORA2 Klebsiella pneumoniae subsp pneumoniae KPNIH8: Others
Organism: Klebsiella pneumoniae subsp pneumoniae KPNIH8
5 reactions and 11 genes.
Reactions are grouped by the subsystem they have in other AGORA2 strains.

1. 2,3-dihydroxybenzoate adenylate synthase (DHBS), EC 2.7.7.58
   2,3-Dihydroxybenzoate + ATP + H+ -> (2,3-Dihydroxybenzoyl)adenylate + Diphosphate  (cytoplasm)
   Genes: KPNIH8_RS25955

2. Malonate decarboxylase (MALDC), EC 4.1.1.89
   Malonate + H+ -> Acetate + CO2  (cytoplasm)
   Genes: KPNIH8_RS05760 and unknown gene and KPNIH8_RS05765 and KPNIH8_RS05770 and (WP_004152239.1 or WP_002888347.1) and unknown gene and KPNIH8_RS05780

3. NADPH protein-disulfide oxidoreductase (PRODTHLOX)
   NADP+ + Protein dithiol <-> H+ + NADPH + Protein disulfide  (cytoplasm)
   Genes: KPNIH8_RS02990

4. triphosphoribosyl-dephospho-CoA synthase (TPRDPCOAS)
   ATP + Dephospho-CoA + H+ <-> Adenine + 2-(5-triphosphoribosyl)-3-dephospho-CoA  (cytoplasm)
   Genes: KPNIH8_RS26200 or WP_002913827.1

5. Peptide-methionine thioredoxin-disulfide S-oxidoreductase (TRDOXOX)
   H2O + Peptide-L-methionine + Oxidized thioredoxin <-> Peptide-L-methionine (R)-S-oxide + Reduced thioredoxin  (cytoplasm)
   Genes: KPNIH8_RS04075